Energy Metabolism in an organism or community that the file does not name
Subsystem of SRR9206082.asm1 (Gibbons-Lab/2021_microbiome_course_data), a genome-scale metabolic model of an organism or community that the file does not name. It holds 4 reactions and 3 genes.
The model file names no subsystems; reactions are grouped by the subsystem or pathway that their identifiers have in BiGG, VMH, KEGG or MetaCyc, so a group may be only a fragment of its pathway.

- 2 Ferrocytochrome C [cytosol] + 4 H+ [cytosol] + 0.5 O2 [cytosol] => 2 Ferricytochrome c [cytosol] + H2O [cytosol] + 2 H+ [periplasm]. Cytochrome-c oxidase (2 protons translocated) periplasm (EC 1.9.3.1), no gene assigned.
- Ferricytochrome c + Ferrocytochrome c C42H53FeN8O6S2 <=> Ferricytochrome b + Ferrocytochrome C in the cytosol. Cytochrome b Cytochrome c electron transfer, encoded by k141_745_50.
- 2 Ferricytochrome b [cytosol] + Menaquinol 8 [cytosol] => 2 Ferrocytochrome c C42H53FeN8O6S2 [cytosol] + 2 H+ [periplasm] + Menaquinone 8 [cytosol]. Cytochrome b Menaquinone oxidoreductase, no gene assigned.
- Flavin adenine dinucleotide reduced + Menaquinone 8 => Flavin adenine dinucleotide oxidized + Menaquinol 8 in the cytosol. Menaquinone:FAD oxidoreductase, encoded by k141_383_57 or (k141_383_57 and k141_383_58).